One subsystem of Alcanivorax-pacificus (paromita98/RECONSTRUCTION-OF-GENOME-SCALE-METABOLIC-MODEL), a genome-scale metabolic model of Isoalcanivorax pacificus: 14 reactions and 7 genes.

1. 4-hydroxybenzaldehyde:NAD+ oxidoreductase, EC 1.2.1.28
   H2O + NAD + p-Hydroxybenzaldehyde <=> 2 H+ + NADH + 4-Hydroxybenzoate  (cytosol)
   Genes: NZ_CP004387_1_1313383_1312004 or NZ_CP004387_1_1556265_1557752 or NZ_CP004387_1_1605592_1607118 or NZ_CP004387_1_2756613_2758019 or NZ_CP004387_1_773321_771885

2. Aromatic alcohol:NAD+ oxidoreductase, EC 1.1.1.90
   NAD + Phenylcarbinol <=> H+ + NADH + Benzaldehyde  (cytosol)

3. Benzaldehyde:NAD+ oxidoreductase, EC 1.2.1.29
   H2O + NAD + Benzaldehyde <=> 2 H+ + NADH + Benzoate  (cytosol)
   Genes: NZ_CP004387_1_1313383_1312004 or NZ_CP004387_1_1556280_1557737 or NZ_CP004387_1_2756613_2758019 or NZ_CP004387_1_773321_771885

4. cyclohexanol:NAD+ oxidoreductase, EC 1.1.1.90
   H+ + NADH + Cyclohexanone <=> NAD + Hexalin  (cytosol)

5. Phenylethylalcohol:NAD+ oxidoreductase, EC 1.1.1.1
   NAD + 2-phenylethanol <=> H+ + NADH + alpha-Tolualdehyde  (cytosol)

6. 4-Hydroxyphenylethanol:NAD+ oxidoreductase, EC 1.1.1.1
   NAD + Tyrosol <=> H+ + NADH + 4-Hydroxyphenylacetaldehyde  (cytosol)

7. p-Cumic alcohol:NAD+ oxidoreductase, EC 1.1.1.90
   NAD + p-Cumic alcohol <=> H+ + NADH + Cuminaldehyde  (cytosol)

8. 4-Methylbenzyl alcohol:NAD+ oxidoreductase, EC 1.1.1.90
   NAD + 4-Tolylcarbinol <=> H+ + NADH + p-Tolualdehyde  (cytosol)

9. p-Methylbenzaldehyde:NADP+ oxidoreductase, EC 1.2.1.28
   H2O + NADP + p-Tolualdehyde <=> 2 H+ + NADPH + Toluate  (cytosol)
   Genes: NZ_CP004387_1_122230_120926 or NZ_CP004387_1_1313383_1312004 or NZ_CP004387_1_1556265_1557752 or NZ_CP004387_1_1605592_1607118 or NZ_CP004387_1_2756613_2758019

10. Benzyl alcohol dehydrogenase, EC 1.1.1.90
   NAD + 3-methylbenzylalcohol <=> H+ + NADH + m-Tolualdehyde  (cytosol)

11. rxn03935, EC 1.2.1.28
   H2O + NADP + m-Tolualdehyde <=> 2 H+ + NADPH + m-toluate  (cytosol)
   Genes: NZ_CP004387_1_122230_120926 or NZ_CP004387_1_1313383_1312004 or NZ_CP004387_1_1556265_1557752 or NZ_CP004387_1_1605592_1607118 or NZ_CP004387_1_2756613_2758019

12. rxn03650, EC 1.1.1.90
   NAD + 2-Methylbenzyl alcohol <=> H+ + NADH + o-Tolualdehyde  (cytosol)

13. rxn03934, EC 1.2.1.28
   H2O + NADP + o-Tolualdehyde <=> 2 H+ + NADPH + o-Toluate  (cytosol)
   Genes: NZ_CP004387_1_122230_120926 or NZ_CP004387_1_1313383_1312004 or NZ_CP004387_1_1556265_1557752 or NZ_CP004387_1_1605592_1607118 or NZ_CP004387_1_2756613_2758019

14. 3-hydroxybenzaldehyde:NAD+ oxidoreductase, EC 1.2.1.28
   H2O + NAD + 3-Hydroxybenzaldehyde <=> 2 H+ + NADH + 3-Hydroxybenzoate  (cytosol)
   Genes: NZ_CP004387_1_1313383_1312004 or NZ_CP004387_1_1556265_1557752 or NZ_CP004387_1_1605592_1607118 or NZ_CP004387_1_2756613_2758019 or NZ_CP004387_1_773321_771885

Genes: NZ_CP004387_1_1313383_1312004, NZ_CP004387_1_1556265_1557752, NZ_CP004387_1_1605592_1607118, NZ_CP004387_1_2756613_2758019, NZ_CP004387_1_773321_771885, NZ_CP004387_1_1556280_1557737, NZ_CP004387_1_122230_120926

Subsystem: 1,4-dimethylbenzene degradation to 4-methylbenzoate